Tyrosine metabolism in Staphylococcus aureus A9299
Subsystem of AGORA2 Staphylococcus aureus A9299, a genome-scale metabolic model of Staphylococcus aureus A9299, version 2.01. It holds 3 reactions and 5 genes.

reaction | equation | compartment | EC | gene rule | PMID
prephenate dehydrogenase | Nicotinamide adenine dinucleotide + Prephenate -> 3-(4-hydroxyphenyl)pyruvate + Carbon dioxide + Nicotinamide adenine dinucleotide - reduced | cytosol | 1.3.1.12 | 553581.3.829_15.peg | -
Tyrosine Transaminase | 2-Oxoglutarate + L-tyrosine <-> 3-(4-hydroxyphenyl)pyruvate + L-glutamate | cytosol | 2.6.1.1, 2.6.1.5, 2.6.1.57, 2.6.1.9 | 553581.3.1936_21.peg or 553581.3.370_21.peg or 553581.3.502_17.peg | -
PrephenateNADP+ oxidoreductase(decarboxylating) | Nicotinamide adenine dinucleotide phosphate + Prephenate -> 3-(4-hydroxyphenyl)pyruvate + Carbon dioxide + Nicotinamide adenine dinucleotide phosphate - reduced | cytosol | 1.3.1.13 | SAKG_RS08610 | -